Pathway: Butanoate metabolism - Clostridium botulinum A2
KEGG pathway cby00650
Organism: Clostridium botulinum A2 (Prokaryotes > Bacteria > Clostridia > Clostridium)
Projected from a reference pathway through KEGG orthologs, so not all of it need apply to this organism.
Class: Metabolism > Carbohydrate metabolism

Reactions
* Acetyl-CoA <=> Acetoacetyl-CoA. 2 Acetyl-CoA <=> CoA + Acetoacetyl-CoA (R00238, EC 2.3.1.9). Catalysed by acetyl-CoA C-acetyltransferase: CLM_3612.
* L-Glutamate => 4-Aminobutanoate. L-Glutamate <=> 4-Aminobutanoate + CO2 (R00261, EC 4.1.1.15). Catalysed by glutamate decarboxylase: CLM_2134.
* Acetoacetyl-CoA <=> Acetoacetate. Acetoacetyl-CoA + Acetate <=> Acetoacetate + Acetyl-CoA (R01359, EC 2.8.3.8). Catalysed by acetate CoA/acetoacetate CoA-transferase alpha subunit: CLM_3218; acetate CoA/acetoacetate CoA-transferase beta subunit: CLM_3219.
* Pyruvate => Acetyl-CoA. Acetyl-CoA + Formate <=> CoA + Pyruvate (R00212, EC 2.3.1.54). Catalysed by formate C-acetyltransferase: pfl (CLM_3627).
* (R)-Acetoin <=> (R,R)-Butane-2,3-diol. (R,R)-Butane-2,3-diol + NAD+ <=> (R)-Acetoin + NADH + H+ (R02946, EC 1.1.1.4). Catalysed by (R,R)-butanediol dehydrogenase / meso-butanediol dehydrogenase / diacetyl reductase: CLM_2420.
* Diacetyl => (R)-Acetoin. (R)-Acetoin + NAD+ <=> Diacetyl + NADH + H+ (R02855, EC 1.1.1.303). Catalysed by (R,R)-butanediol dehydrogenase / meso-butanediol dehydrogenase / diacetyl reductase: CLM_2420.
* Pyruvate => Acetyl-CoA. 2 Reduced ferredoxin + Acetyl-CoA + CO2 + 2 H+ <=> 2 Oxidized ferredoxin + Pyruvate + CoA (R01196, EC 1.2.7.1, 1.2.7.11). Catalysed by 2-oxoglutarate/2-oxoacid ferredoxin oxidoreductase subunit alpha: CLM_3889; 2-oxoglutarate/2-oxoacid ferredoxin oxidoreductase subunit beta: CLM_3888; pyruvate-ferredoxin/flavodoxin oxidoreductase: CLM_3126, CLM_1345.
* Butanal => Butanoyl-CoA. Butanal + CoA + NAD+ <=> Butanoyl-CoA + NADH + H+ (R01172, EC 1.2.1.10). Catalysed by acetaldehyde dehydrogenase (acetylating): eutE (CLM_2316); acetaldehyde dehydrogenase / alcohol dehydrogenase: adhE (CLM_0413).
* Butanoyl-CoA <=> Butanoylphosphate. Butanoyl-CoA + Orthophosphate <=> CoA + Butanoylphosphate (R01174, EC 2.3.1.19). Catalysed by phosphate butyryltransferase: ptb (CLM_3893), CLM_3525.
* Butanoyl-CoA => Crotonoyl-CoA. Butanoyl-CoA + FAD <=> FADH2 + Crotonoyl-CoA (R01175, EC 1.3.8.1). Catalysed by butyryl-CoA dehydrogenase: bcd (CLM_3611).
* Butanoyl-CoA <=> Butanoic acid. Butanoyl-CoA + Acetate <=> Butanoic acid + Acetyl-CoA (R01179, EC 2.8.3.8). Catalysed by acetate CoA/acetoacetate CoA-transferase alpha subunit: CLM_3218; acetate CoA/acetoacetate CoA-transferase beta subunit: CLM_3219.
* Butanoic acid <=> Butanoylphosphate. ATP + Butanoic acid <=> ADP + Butanoylphosphate (R01688, EC 2.7.2.7). Catalysed by butyrate kinase: buk (CLM_3892), buk (CLM_3894).
* Crotonoyl-CoA <=> (S)-3-Hydroxybutanoyl-CoA. (S)-3-Hydroxybutanoyl-CoA <=> Crotonoyl-CoA + H2O (R03026, EC 4.2.1.150). Catalysed by short-chain-enoyl-CoA hydratase: crt (CLM_3614).
* (S)-3-Hydroxybutanoyl-CoA <=> Acetoacetyl-CoA. (S)-3-Hydroxybutanoyl-CoA + NADP+ <=> Acetoacetyl-CoA + NADPH + H+ (R01976, EC 1.1.1.157). Catalysed by 3-hydroxybutyryl-CoA dehydrogenase: hbd (CLM_3613).
* Butanal <=> 1-Butanol. Butanal + NADH + H+ <=> 1-Butanol + NAD+ (R03544, EC 1.1.1.-). Catalysed by butanol dehydrogenase: CLM_1584.
* Butanal <=> 1-Butanol. Butanal + NADPH + H+ <=> 1-Butanol + NADP+ (R03545, EC 1.1.1.-). Catalysed by butanol dehydrogenase: CLM_1584.
* meso-2,3-Butanediol <=> (S)-Acetoin. meso-2,3-Butanediol + NAD+ <=> (S)-Acetoin + NADH + H+ (R10504, EC 1.1.1.-). Catalysed by (R,R)-butanediol dehydrogenase / meso-butanediol dehydrogenase / diacetyl reductase: CLM_2420.
